Path2Models BMID000000141732: Phenylalanine, tyrosine and tryptophan biosynthesis
Organism: Pasteurella multocida (strain HN06)
29 reactions and 19 genes.
The model assigns no subsystems; reactions are grouped by the KEGG pathway of their KEGG reaction, so a group may be only a fragment of its pathway. Arrows are two-way because the pipeline did not curate directions.

1. L-serine hydro-lyase [adding 1-C-(indol-3-yl)glycerol 3-phosphate; L-tryptophan and glyceraldehyde-3-phosphate-forming] (MNXR5139_i), EC 4.2.1.20
   H2O + D-glyceraldehyde 3-phosphate + L-tryptophan zwitterion ⇌ L-serine + (1S,2R)-1-C-(indol-3-yl)glycerol 3-phosphate(2-)  (intracellular)
   Genes: PMCN06_0607 or PMCN06_0608

2. (1S,2R)-1-C-(indol-3-yl)glycerol 3-phosphate D-glyceraldehyde-3-phosphate-lyase (MNXR5141_i), EC 4.1.2.8, 4.2.1.20
   indole + D-glyceraldehyde 3-phosphate ⇌ (1S,2R)-1-C-(indol-3-yl)glycerol 3-phosphate(2-)  (intracellular)
   Genes: PMCN06_0607

3. 1-(2-Carboxyphenylamino)-1-deoxy-D-ribulose-5-phosphate carboxy-lyase(cyclizing) (MNXR3091_i), EC 4.1.1.48
   H(+) + 1-(2-carboxylatophenylamino)-1-deoxy-D-ribulose 5-phosphate(3-) ⇌ CO(2) + H2O + (1S,2R)-1-C-(indol-3-yl)glycerol 3-phosphate(2-)  (intracellular)
   Genes: PMCN06_0610

4. prephenate hydro-lyase (decarboxylating; phenylpyruvate-forming) (MNXR4404_i), EC 1.3.1.12, 4.2.1.51, 4.2.1.91
   H(+) + prephenate ⇌ CO(2) + H2O + keto-phenylpyruvate  (intracellular)
   Genes: PMCN06_1152

5. L-arogenate hydro-lyase (decarboxylating; L-phenylalanine-forming) (MNXR8552_i), EC 4.2.1.51, 4.2.1.91
   H(+) + L-arogenate(1-) ⇌ CO(2) + H2O + L-phenylalanine  (intracellular)
   Genes: PMCN06_1152

6. Prephenate:NAD+ oxidoreductase(decarboxylating) (MNXR4402_i), EC 1.3.1.12, 1.3.1.43, 1.3.1.52
   prephenate + NAD(+) ⇌ NADH(2-) + CO(2) + 3-(4-hydroxyphenyl)pyruvate  (intracellular)
   Genes: PMCN06_0724

7. L-tyrosine:2-oxoglutarate aminotransferase (MNXR32524_i), EC 2.6.1.1, 2.6.1.5, 2.6.1.57, 2.6.1.9
   2-oxoglutarate + L-tyrosine zwitterion ⇌ 3-(4-hydroxyphenyl)pyruvate + L-glutamate  (intracellular)
   Genes: PMCN06_0912 or PMCN06_2263

8. Prephenate:NADP+ oxidoreductase(decarboxylating) (MNXR4403_i), EC 1.3.1.13, 1.3.1.43
   CO(2) + 3-(4-hydroxyphenyl)pyruvate + NADPH ⇌ NADP(+) + prephenate  (intracellular)
   Genes: PMCN06_0724

9. Shikimate:NADP+ 3-oxidoreductase (MNXR55917_i), EC 1.1.1.25, 1.1.1.282
   H(+) + NADPH + 3-Dehydroshikimate ⇌ NADP(+) + shikimate  (intracellular)
   Genes: PMCN06_1688 or PMCN06_1936

10. ATP:shikimate 3-phosphotransferase (MNXR4842_i), EC 2.7.1.71
   H(+) + 3-phosphoshikimate + ADP ⇌ ATP + shikimate  (intracellular)
   Genes: PMCN06_2239

11. Shikimate:pyrroloquinoline-quinone 3-oxidoreductase (MNXR59365_i), EC 1.1.5.8, 1.1.99.25
   3-Dehydroshikimate + pyrroloquinoline quinol(3-) ⇌ pyrroloquinoline quinone + shikimate  (intracellular)
   Genes: PMCN06_1688 or PMCN06_1936

12. shikimate:NAD+ 3-oxidoreductase (MNXR56274_i), EC 1.1.1.-, 1.1.1.25, 1.1.1.282
   H(+) + NADH(2-) + 3-Dehydroshikimate ⇌ shikimate + NAD(+)  (intracellular)
   Genes: PMCN06_1688 or PMCN06_1936

13. L-phenylalanine:NAD+ oxidoreductase (deaminating) (MNXR7121_i), EC 1.4.1.20, 1.4.1.9
   H2O + NAD(+) + L-phenylalanine ⇌ H(+) + NADH(2-) + NH4(+) + keto-phenylpyruvate  (intracellular)
   Genes: PMCN06_0912 or PMCN06_2263

14. chorismate pyruvate-lyase (amino-accepting; anthranilate-forming) (MNXR729_i), EC 4.1.3.27
   H(+) + anthranilate + H2O + pyruvate ⇌ NH4(+) + chorismate(2-)  (intracellular)
   Genes: PMCN06_0613 or PMCN06_0614

15. 5-O-(1-Carboxyvinyl)-3-phosphoshikimate phosphate-lyase (chorismate-forming) (MNXR1160_i), EC 4.2.3.5
   chorismate(2-) + phosphate ⇌ 5-O-(1-carboxylatovinyl)-3-phosphonatoshikimate  (intracellular)
   Genes: PMCN06_0378

16. Phosphoenolpyruvate:3-phosphoshikimate 5-O-(1-carboxyvinyl)-transferase (MNXR4464_i), EC 2.5.1.19
   3-phosphoshikimate + phosphoenolpyruvate ⇌ 5-O-(1-carboxylatovinyl)-3-phosphonatoshikimate + phosphate  (intracellular)
   Genes: PMCN06_0913

17. Chorismate pyruvate-lyase (amino-accepting) (MNXR32743_i), EC 4.1.3.27
   H(+) + anthranilate + pyruvate + L-glutamate ⇌ chorismate(2-) + L-glutamine zwitterion  (intracellular)
   Genes: PMCN06_0613 or PMCN06_0614

18. Chorismate pyruvatemutase (MNXR1159_i), EC 5.4.99.5
   chorismate(2-) ⇌ prephenate  (intracellular)
   Genes: PMCN06_0724 or PMCN06_1152

19. L-Phenylalanine:oxygen oxidoreductase (deaminating) (MNXR10200_i), EC 1.4.3.2
   H2O + dioxygen + L-phenylalanine ⇌ NH4(+) + keto-phenylpyruvate + hydrogen peroxide  (intracellular)
   Genes: PMCN06_0912 or PMCN06_2263

20. L-Tyrosine:oxygen oxidoreductase (deaminating) (MNXR14134_i), EC 1.4.3.2
   H(+) + H2O + dioxygen + L-tyrosine zwitterion ⇌ H(+) + NH4(+) + 3-(4-hydroxyphenyl)pyruvate + hydrogen peroxide  (intracellular)
   Genes: PMCN06_0912 or PMCN06_2263

21. L-tyrosine:pyruvate aminotransferase (MNXR18726_i), EC 2.6.1.58
   pyruvate + L-tyrosine zwitterion ⇌ 3-(4-hydroxyphenyl)pyruvate + L-alanine zwitterion  (intracellular)
   Genes: PMCN06_0912 or PMCN06_2263

22. L-phenylalanine:pyruvate aminotransferase (MNXR8072_i), EC 2.6.1.58
   pyruvate + L-phenylalanine ⇌ keto-phenylpyruvate + L-alanine zwitterion  (intracellular)
   Genes: PMCN06_0912 or PMCN06_2263

23. L-Phenylalanine:2-oxoglutarate aminotransferase (MNXR32168_i), EC 2.6.1.1, 2.6.1.24, 2.6.1.42, 2.6.1.5, 2.6.1.57, 2.6.1.58, 2.6.1.60, 2.6.1.7, 2.6.1.9
   2-oxoglutarate + L-phenylalanine ⇌ keto-phenylpyruvate + L-glutamate  (intracellular)
   Genes: PMCN06_0912 or PMCN06_2263

24. L-serine hydro-lyase (adding indole; L-tryptophan-forming) (MNXR5140_i), EC 4.2.1.122, 4.2.1.20
   H2O + L-tryptophan zwitterion ⇌ indole + L-serine  (intracellular)
   Genes: PMCN06_0608 or PMCN06_0607

25. Phosphoenolpyruvate:D-erythrose-4-phosphate C-(1-carboxyvinyl)transferase (phosphate hydrolysing, 2-carboxy-2-oxoethyl-forming) (MNXR1486_i), EC 2.5.1.54, 4.1.2.15
   H2O + D-erythrose 4-phosphate(2-) + phosphoenolpyruvate ⇌ 7-phospho-2-dehydro-3-deoxy-D-arabino-heptonate + phosphate  (intracellular)
   Genes: PMCN06_0593 or PMCN06_0725

26. 2-Dehydro-3-deoxy-D-arabino-heptonate 7-phosphate phosphate-lyase (cyclyzing) (MNXR1594_i), EC 4.2.3.4, 4.6.1.3
   (-)-3-dehydroquinate + phosphate ⇌ 7-phospho-2-dehydro-3-deoxy-D-arabino-heptonate  (intracellular)
   Genes: PMCN06_2240

27. N-(5-Phospho-D-ribosyl)anthranilate:pyrophosphate phosphoribosyl-transferase (MNXR55047_i), EC 2.4.2.18
   anthranilate + 5-phosphoribosyl diphosphate ⇌ diphosphate(3-) + N-(5-phosphonato-beta-D-ribosyl)anthranilate  (intracellular)
   Genes: PMCN06_0611

28. N-(5-Phospho-beta-D-ribosyl)anthranilate ketol-isomerase (MNXR4422_i), EC 5.3.1.24
   N-(5-phosphonato-beta-D-ribosyl)anthranilate ⇌ 1-(2-carboxylatophenylamino)-1-deoxy-D-ribulose 5-phosphate(3-)  (intracellular)
   Genes: PMCN06_0610

29. 3-Dehydroquinate hydro-lyase (MNXR55233_i), EC 4.2.1.10
   H2O + 3-Dehydroshikimate ⇌ (-)-3-dehydroquinate  (intracellular)
   Genes: PMCN06_0135

Genes: PMCN06_0607, PMCN06_0608, PMCN06_0912, PMCN06_2263, PMCN06_0593, PMCN06_0725, PMCN06_0378, PMCN06_0610, PMCN06_0611, PMCN06_0613, PMCN06_0614, PMCN06_0724, PMCN06_1152, PMCN06_0913, PMCN06_2239, PMCN06_1688, PMCN06_1936, PMCN06_0135, PMCN06_2240